GCA_010120595.1 (dienerlab/2026_strain_course): 1,3-propanediol biosynthesis (engineered)
Organism: an organism or community that the file does not name
63 reactions and 5 genes.

reaction | equation | compartment | EC | gene rule | PMID
rxn00547_c0: ATP:D-fructose 6-phosphotransferase | ATP + D-Fructose → H+ + ADP + D-fructose-6-phosphate | cytosol | 2.7.1.1, 2.7.1.2 | CP038020_1_1316 | -
rxn00545_c0: ATP:D-fructose-6-phosphate 1-phosphotransferase | ATP + D-fructose-6-phosphate → H+ + ADP + D-fructose-1,6-bisphosphate | cytosol | 2.7.1.11 | CP038020_1_1727 | -
rxn00786_c0: D-fructose-1,6-bisphosphate D-glyceraldehyde-3-phosphate-lyase (glycerone-phosphate-forming) | D-fructose-1,6-bisphosphate ⇌ Glycerone-phosphate + Glyceraldehyde3-phosphate | cytosol | 4.1.2.13 | CP038020_1_284 | -
rxn00611_c0: sn-Glycerol-3-phosphate:NAD+ 2-oxidoreductase | H+ + NADH + Glycerone-phosphate → NAD + Glycerol-3-phosphate | cytosol | 1.1.1.94 | CP038020_1_204 | -
rxn01334_c0: Sedoheptulose 1,7-bisphosphate D-glyceraldehyde-3-phosphate-lyase | Sedoheptulose 1,7-bisphosphate ⇌ Glycerone-phosphate + D-Erythrose4-phosphate | cytosol | 4.1.2.13 | CP038020_1_284 | -
rxn01870_c0: D-Fructose 1-phosphate D-glyceraldehyde-3-phosphate-lyase | D-fructose-1-phosphate ⇌ Glycerone-phosphate + D-Glyceraldehyde | cytosol | 4.1.2.13 | CP038020_1_284 | -
rxn15116_c0: beta-D-fructose-1,6-bisphosphate D-glyceraldehyde-3-phosphate-lyase (glycerone-phosphate-forming) | 1,6-di-O-phosphonato-beta-D-fructofuranose ⇌ Glycerone-phosphate + Glyceraldehyde3-phosphate | cytosol | 4.1.2.13 | CP038020_1_284 | -
rxn00554_c0: CTP:D-fructose-6-phosphate 1-phosphotransferase | CTP + D-fructose-6-phosphate → H+ + CDP + D-fructose-1,6-bisphosphate | cytosol | 2.7.1.11 | CP038020_1_1727 | -
rxn00556_c0: UTP:D-fructose-6-phosphate 1-phosphotransferase | UTP + D-fructose-6-phosphate → H+ + UDP + D-fructose-1,6-bisphosphate | cytosol | 2.7.1.11 | CP038020_1_1727 | -
rxn00557_c0: ITP:D-fructose-6-phosphate 1-phosphotransferase | ITP + D-fructose-6-phosphate → H+ + IDP + D-fructose-1,6-bisphosphate | cytosol | 2.7.1.11 | CP038020_1_1727 | -
rxn00558_c0: D-glucose-6-phosphate aldose-ketose-isomerase | D-glucose-6-phosphate ⇌ D-fructose-6-phosphate | cytosol | 5.3.1.9 | CP038020_1_667 | -
rxn02380_c0: beta-D-Glucose 6-phosphate ketol-isomerase | beta-D-Glucose 6-phosphate ⇌ D-fructose-6-phosphate | cytosol | 5.3.1.9 | CP038020_1_667 | -
rxn00635_c0: ITP:D-fructose 6-phosphotransferase | ITP + D-Fructose → H+ + IDP + D-fructose-6-phosphate | cytosol | 2.7.1.1, 2.7.1.2 | CP038020_1_1316 | -
rxn00842_c0: dATP:D-fructose 6-phosphotransferase | D-Fructose + dATP → H+ + D-fructose-6-phosphate + dADP | cytosol | 2.7.1.1, 2.7.1.2 | CP038020_1_1316 | -
rxn00975_c0: ATP:D-mannose 6-phosphotransferase | ATP + D-Mannose → H+ + ADP + D-mannose-6-phosphate | cytosol | 2.7.1.1, 2.7.1.2 | CP038020_1_1316 | -
rxn00976_c0: ITP:D-mannose 6-phosphotransferase | ITP + D-Mannose → H+ + IDP + D-mannose-6-phosphate | cytosol | 2.7.1.1, 2.7.1.2 | CP038020_1_1316 | -
rxn00978_c0: dATP:D-mannose 6-phosphotransferase | dATP + D-Mannose → H+ + D-mannose-6-phosphate + dADP | cytosol | 2.7.1.1, 2.7.1.2 | CP038020_1_1316 | -
rxn01169_c0: ATP:beta-D-glucose 6-phosphotransferase | beta-D-Glucose + ATP → H+ + ADP + beta-D-Glucose 6-phosphate | cytosol | 2.7.1.1, 2.7.1.2 | CP038020_1_1316 | -
rxn01977_c0: alpha-D-Glucose 6-phosphate ketol-isomerase | D-glucose-6-phosphate ⇌ beta-D-Glucose 6-phosphate | cytosol | 5.3.1.9 | CP038020_1_667 | -
rxn01343_c0: ATP:Sedoheptulose 7-phosphate 1-phosphotransferase | ATP + Sedoheptulose7-phosphate → H+ + ADP + Sedoheptulose 1,7-bisphosphate | cytosol | 2.7.1.11 | CP038020_1_1727 | -
rxn01346_c0: CTP:Sedoheptulose 7-phosphate 1-phosphotransferase | CTP + Sedoheptulose7-phosphate → H+ + CDP + Sedoheptulose 1,7-bisphosphate | cytosol | 2.7.1.11 | CP038020_1_1727 | -
rxn01347_c0: UTP:Sedoheptulose 7-phosphate 1-phosphotransferase | UTP + Sedoheptulose7-phosphate → H+ + UDP + Sedoheptulose 1,7-bisphosphate | cytosol | 2.7.1.11 | CP038020_1_1727 | -
rxn01348_c0: ITP:Sedoheptulose 7-phosphate 1-phosphotransferase | ITP + Sedoheptulose7-phosphate → H+ + IDP + Sedoheptulose 1,7-bisphosphate | cytosol | 2.7.1.11 | CP038020_1_1727 | -
rxn01439_c0: ATP:D-glucosamine 6-phosphotransferase | ATP + GLUM → H+ + ADP + D-Glucosamine phosphate | cytosol | 2.7.1.1, 2.7.1.2 | CP038020_1_1316 | -
rxn01442_c0: ITP:D-glucosamine 6-phosphotransferase | ITP + GLUM → H+ + IDP + D-Glucosamine phosphate | cytosol | 2.7.1.1, 2.7.1.2 | CP038020_1_1316 | -
rxn01443_c0: dATP:D-glucosamine 6-phosphotransferase | dATP + GLUM → H+ + D-Glucosamine phosphate + dADP | cytosol | 2.7.1.1, 2.7.1.2 | CP038020_1_1316 | -
rxn02042_c0: ATP:D-hexose 6-phosphotransferase | ATP + D-Hexose → ADP + D-Hexose 6-phosphate | cytosol | 2.7.1.1, 2.7.1.2 | CP038020_1_1316 | -
rxn02043_c0: ITP:D-hexose 6-phosphotransferase | ITP + D-Hexose → IDP + D-Hexose 6-phosphate | cytosol | 2.7.1.1, 2.7.1.2 | CP038020_1_1316 | -
rxn02044_c0: dATP:D-hexose 6-phosphotransferase | dATP + D-Hexose → dADP + D-Hexose 6-phosphate | cytosol | 2.7.1.1, 2.7.1.2 | CP038020_1_1316 | -
rxn02057_c0: ATP:D-hexose 6-phosphotransferase | ATP + Sorbitol → H+ + ADP + Sorbitol 6-phosphate | cytosol | 2.7.1.1, 2.7.1.2 | CP038020_1_1316 | -
rxn02059_c0: ITP:D-hexose 6-phosphotransferase | ITP + Sorbitol → H+ + IDP + Sorbitol 6-phosphate | cytosol | 2.7.1.1, 2.7.1.2 | CP038020_1_1316 | -
rxn02060_c0: dATP:D-hexose 6-phosphotransferase | dATP + Sorbitol → H+ + dADP + Sorbitol 6-phosphate | cytosol | 2.7.1.1, 2.7.1.2 | CP038020_1_1316 | -
rxn02314_c0: ATP:D-tagatose-6-phosphate 1-phosphotransferase | ATP + D-Tagatose 6-phosphate → H+ + ADP + D-Tagatose 1,6-biphosphate | cytosol | 2.7.1.11 | CP038020_1_1727 | -
rxn02315_c0: CTP:D-Tagatose 6-phosphate 1-phosphotransferase | CTP + D-Tagatose 6-phosphate → H+ + CDP + D-Tagatose 1,6-biphosphate | cytosol | 2.7.1.11 | CP038020_1_1727 | -
rxn02316_c0: UTP:D-Tagatose 6-phosphate 1-phosphotransferase | UTP + D-Tagatose 6-phosphate → H+ + UDP + D-Tagatose 1,6-biphosphate | cytosol | 2.7.1.11 | CP038020_1_1727 | -
rxn02317_c0: ITP:D-Tagatose 6-phosphate 1-phosphotransferase | ITP + D-Tagatose 6-phosphate → H+ + IDP + D-Tagatose 1,6-biphosphate | cytosol | 2.7.1.11 | CP038020_1_1727 | -
rxn05573_c0: D-glucose transport in via proton symport | D-Glucose [extracellular space] + H+ [extracellular space] → H+ [cytosol] + D-Glucose [cytosol] | several | - | - | -
rxn00216_c0: ATP:D-glucose 6-phosphotransferase | ATP + D-Glucose → H+ + ADP + D-glucose-6-phosphate | cytosol | 2.7.1.1, 2.7.1.2 | CP038020_1_1316 | -
rxn00518_c0: ITP:D-glucose 6-phosphotransferase | D-Glucose + ITP → H+ + D-glucose-6-phosphate + IDP | cytosol | 2.7.1.1, 2.7.1.2 | CP038020_1_1316 | -
rxn00841_c0: dATP:D-glucose 6-phosphotransferase | D-Glucose + dATP → H+ + D-glucose-6-phosphate + dADP | cytosol | 2.7.1.1, 2.7.1.2 | CP038020_1_1316 | -
rxn15058_c0: ITP:D-glucose 6-phosphotransferase | ITP + ALPHA-D-GLUCOSE → H+ + IDP + 6-O-phosphonato-alpha-D-glucopyranose | cytosol | 2.7.1.1, 2.7.1.2 | CP038020_1_1316 | -
rxn15364_c0: alpha-D-Glucose 6-phosphate ketol-isomerase | 6-O-phosphonato-alpha-D-glucopyranose ⇌ 6-O-phosphonato-beta-D-fructofuranose | cytosol | 5.3.1.9 | CP038020_1_667 | -
rxn15063_c0: CTP:D-fructose-6-phosphate 1-phosphotransferase | CTP + 6-O-phosphonato-beta-D-fructofuranose → H+ + CDP + 1,6-di-O-phosphonato-beta-D-fructofuranose | cytosol | 2.7.1.11 | CP038020_1_1727 | -
rxn15065_c0: UTP:D-fructose-6-phosphate 1-phosphotransferase | UTP + 6-O-phosphonato-beta-D-fructofuranose → H+ + UDP + 1,6-di-O-phosphonato-beta-D-fructofuranose | cytosol | 2.7.1.11 | CP038020_1_1727 | -
rxn15066_c0: ITP:D-fructose-6-phosphate 1-phosphotransferase | ITP + 6-O-phosphonato-beta-D-fructofuranose → H+ + IDP + 1,6-di-O-phosphonato-beta-D-fructofuranose | cytosol | 2.7.1.11 | CP038020_1_1727 | -
rxn15493_c0: ATP:D-fructose-6-phosphate 1-phosphotransferase | ATP + 6-O-phosphonato-beta-D-fructofuranose → H+ + ADP + 1,6-di-O-phosphonato-beta-D-fructofuranose | cytosol | 2.7.1.11 | CP038020_1_1727 | -
rxn15059_c0: ITP:D-glucose 6-phosphotransferase | beta-D-Glucose + ITP → H+ + IDP + beta-D-Glucose 6-phosphate | cytosol | 2.7.1.1, 2.7.1.2 | CP038020_1_1316 | -
rxn15081_c0: ATP:D-fructose 6-phosphotransferase | ATP + D-Fructose → H+ + ADP + 6-O-phosphonato-beta-D-fructofuranose | cytosol | 2.7.1.1, 2.7.1.2 | CP038020_1_1316 | -
rxn15084_c0: ITP:D-fructose 6-phosphotransferase | ITP + D-Fructose → H+ + IDP + 6-O-phosphonato-beta-D-fructofuranose | cytosol | 2.7.1.1, 2.7.1.2 | CP038020_1_1316 | -
rxn15148_c0: dATP:D-glucose 6-phosphotransferase | dATP + ALPHA-D-GLUCOSE → H+ + dADP + 6-O-phosphonato-alpha-D-glucopyranose | cytosol | 2.7.1.1, 2.7.1.2 | CP038020_1_1316 | -
rxn15149_c0: dATP:D-glucose 6-phosphotransferase | beta-D-Glucose + dATP → H+ + dADP + beta-D-Glucose 6-phosphate | cytosol | 2.7.1.1, 2.7.1.2 | CP038020_1_1316 | -
rxn15150_c0: dATP:D-fructose 6-phosphotransferase | D-Fructose + dATP → H+ + dADP + 6-O-phosphonato-beta-D-fructofuranose | cytosol | 2.7.1.1, 2.7.1.2 | CP038020_1_1316 | -
rxn15173_c0: ATP:D-mannose 6-phosphotransferase | ATP + ALPHA-D-MANNOSE → H+ + ADP + D-mannose-6-phosphate | cytosol | 2.7.1.1, 2.7.1.2 | CP038020_1_1316 | -
rxn15174_c0: ATP:D-mannose 6-phosphotransferase | ATP + beta-D-Mannose → H+ + ADP + D-mannose-6-phosphate | cytosol | 2.7.1.1, 2.7.1.2 | CP038020_1_1316 | -
rxn15175_c0: ITP:D-mannose 6-phosphotransferase | ITP + ALPHA-D-MANNOSE → H+ + IDP + D-mannose-6-phosphate | cytosol | 2.7.1.1, 2.7.1.2 | CP038020_1_1316 | -
rxn15176_c0: ITP:D-mannose 6-phosphotransferase | ITP + beta-D-Mannose → H+ + IDP + D-mannose-6-phosphate | cytosol | 2.7.1.1, 2.7.1.2 | CP038020_1_1316 | -
rxn15180_c0: dATP:D-mannose 6-phosphotransferase | dATP + ALPHA-D-MANNOSE → H+ + D-mannose-6-phosphate + dADP | cytosol | 2.7.1.1, 2.7.1.2 | CP038020_1_1316 | -
rxn15181_c0: dATP:D-mannose 6-phosphotransferase | dATP + beta-D-Mannose → H+ + D-mannose-6-phosphate + dADP | cytosol | 2.7.1.1, 2.7.1.2 | CP038020_1_1316 | -
rxn15249_c0: ATP:alpha-D-glucose 6-phosphotransferase | ATP + ALPHA-D-GLUCOSE → H+ + ADP + 6-O-phosphonato-alpha-D-glucopyranose | cytosol | 2.7.1.1, 2.7.1.2 | CP038020_1_1316 | -
rxn15284_c0: ATP:D-glucosamine 6-phosphotransferase | ATP + beta-D-Glucosamine → H+ + ADP + D-Glucosamine phosphate | cytosol | 2.7.1.1, 2.7.1.2 | CP038020_1_1316 | -
rxn15287_c0: ITP:D-glucosamine 6-phosphotransferase | ITP + beta-D-Glucosamine → H+ + IDP + D-Glucosamine phosphate | cytosol | 2.7.1.1, 2.7.1.2 | CP038020_1_1316 | -
rxn15288_c0: dATP:D-glucosamine 6-phosphotransferase | dATP + beta-D-Glucosamine → H+ + D-Glucosamine phosphate + dADP | cytosol | 2.7.1.1, 2.7.1.2 | CP038020_1_1316 | -
rxn15435_c0: ATP:D-fructose 6-phosphotransferase | ATP + FRUCTOSE → H+ + ADP + 6-O-phosphonato-beta-D-fructofuranose | cytosol | 2.7.1.1, 2.7.1.2 | CP038020_1_1316 | -

Genes: CP038020_1_1316, CP038020_1_1727, CP038020_1_667, CP038020_1_204, CP038020_1_284